One subsystem of miBC2022_Anaerotardibacter_muris_CLA_AA_M13-draft (thh32/MiMiC2), a genome-scale metabolic model of an organism or community that the file does not name: 6 reactions and 4 genes.

1. N2-Acetyl-L-ornithine amidohydrolase, EC 3.5.1.16
   H2O + N-Acetylornithine ⇌ Acetate + Ornithine  (cytosol)

2. N-acetyl-L-citrulline amidohydrolase, EC 3.5.1.16
   H2O + N-Acetyl-L-citrulline ⇌ Acetate + Citrulline  (cytosol)

3. N2-Acetyl-L-ornithine:2-oxoglutarate aminotransferase, EC 2.6.1.11, 2.6.1.69
   2-Oxoglutarate + N-Acetylornithine ⇌ L-Glutamate + 2-Acetamido-5-oxopentanoate  (cytosol)
   Genes: NODE_2_length_297936_cov_54.711142_32417_31260

4. Acetyl-CoA:L-glutamate N-acetyltransferase, EC 2.3.1.1
   Acetyl-CoA + L-Glutamate → H+ + CoA + N-Acetyl-L-glutamate  (cytosol)
   Genes: NODE_2_length_297936_cov_54.711142_34702_33506

5. ATP:N-acetyl-L-glutamate 5-phosphotransferase, EC 2.7.2.8
   ATP + N-Acetyl-L-glutamate ⇌ ADP + n-acetylglutamyl-phosphate  (cytosol)
   Genes: NODE_2_length_297936_cov_54.711142_33393_32563

6. N-acetyl-L-glutamate-5-semialdehyde:NADP+ 5-oxidoreductase (phosphrylating), EC 1.2.1.38
   Phosphate + NADP + 2-Acetamido-5-oxopentanoate ⇌ H+ + NADPH + n-acetylglutamyl-phosphate  (cytosol)
   Genes: NODE_2_length_297936_cov_54.711142_35968_34922

Genes: NODE_2_length_297936_cov_54.711142_34702_33506, NODE_2_length_297936_cov_54.711142_32417_31260, NODE_2_length_297936_cov_54.711142_33393_32563, NODE_2_length_297936_cov_54.711142_35968_34922

Subsystem: L-ornithine biosynthesis I